One subsystem of Bacteroides (TobyL98/RP2_gutFBA), a genome-scale metabolic model of Phocaeicola vulgatus ATCC 8482: 10 reactions and 17 genes.

1. Alanine dehydrogenase (EC 1.4.1.1)
   H2O + NAD+ + L-alanine ⇌ H+ + NADH + pyruvate + Ammonium  (cytosol)
   Genes: 435590.12.peg.4064

2. alanine racemase, EC 5.1.1.1
   L-alanine ⇌ D-alanine  (cytosol)
   Genes: 435590.12.peg.1891

3. D-alanine--D-alanine ligase (EC 6.3.2.4)
   ATP + 2 D-alanine → H+ + phosphate + ADP + D-Alanyl-D-alanine  (cytosol)
   Genes: 435590.12.peg.580

4. argininosuccinate lyase, EC 4.3.2.1
   N(omega)-(L-Arginino)succinate ⇌ Fumarate + L-argininium(1+)  (cytosol)
   Genes: 435590.12.peg.1745 or 435590.12.peg.906

5. argininosuccinate synthase, reversible
   ATP + L-aspartate(1-) + L-citrulline ⇌ H+ + AMP + Diphosphate + N(omega)-(L-Arginino)succinate  (cytosol)
   Genes: 435590.12.peg.630

6. asparagine synthase (glutamine-hydrolysing), EC 6.3.5.4
   H2O + ATP + L-glutamine + L-aspartate(1-) → H+ + L-glutamate(1-) + AMP + Diphosphate + L-asparagine  (cytosol)
   Genes: 435590.12.peg.4277

7. L-Asparagine amidohydrolase Alanine and aspartate metabolism / Cyanoamino acid metabolism / Nitrogen metabolism EC:3.5.1.1 EC:3.5.1.38
   H2O + L-asparagine → Ammonium + L-aspartate(1-)  (cytosol)
   Genes: 435590.12.peg.2977 or 435590.9.peg.4205

8. asparagine synthetase, EC 6.3.1.1, 6.3.5.4
   ATP + Ammonium + L-aspartate(1-) → H+ + AMP + Diphosphate + L-asparagine  (cytosol)
   Genes: 435590.12.peg.4420

9. L-aspartase, EC 4.3.1.1
   L-aspartate(1-) → Ammonium + Fumarate  (cytosol)
   Genes: 435590.12.peg.2190 or 435590.9.peg.3357 or 435590.12.peg.4111 or 435590.12.peg.4137

10. aspartate transaminase, EC 2.6.1.1
   2-Oxoglutarate + L-aspartate(1-) ⇌ L-glutamate(1-) + Oxaloacetate  (cytosol)
   Genes: 435590.12.peg.150 or 435590.12.peg.2206 or 435590.12.peg.4120

Genes: 435590.12.peg.580, 435590.12.peg.4064, 435590.12.peg.1891, 435590.12.peg.1745, 435590.12.peg.906, 435590.12.peg.630, 435590.12.peg.4277, 435590.12.peg.4420, 435590.12.peg.2190, 435590.9.peg.3357, 435590.12.peg.4111, 435590.12.peg.4137, 435590.12.peg.150, 435590.12.peg.2206, 435590.12.peg.4120, 435590.12.peg.2977, 435590.9.peg.4205

Subsystem: Alanine and aspartate metabolism